KBase model GCF_000007845.1: Alternate Carbon Metabolism
Organism: Bacillus anthracis str. Ames
7 reactions and 4 genes.
The model file names no subsystems; reactions are grouped by the subsystem or pathway that their identifiers have in BiGG, VMH, KEGG or MetaCyc, so a group may be only a fragment of its pathway.

1. Lactose galactohydrolase, EC 3.2.1.108, 3.2.1.23
   H2O + LACT <=> D-Glucose + Galactose  (cytosol)
   Genes: BA_0276

2. Maltodextrin glucosidase (maltopentaose)
   H2O + Maltopentaose <=> D-Glucose + Maltotetraose  (cytosol)
   Genes: BA_4231

3. Maltodextrin glucosidase (maltohexaose)
   H2O + Maltohexaose <=> D-Glucose + Maltopentaose  (cytosol)
   Genes: BA_4231

4. Maltodextrin glucosidase (maltotetraose)
   H2O + Maltotetraose <=> D-Glucose + Amylotriose  (cytosol)
   Genes: BA_4231

5. Maltodextrin glucosidase (maltoheptaose)
   H2O + Maltoheptaose <=> D-Glucose + Maltohexaose  (cytosol)
   Genes: BA_4231

6. Acetyl-CoA:maltose O-acetyltransferase, EC 2.3.1.79
   Acetyl-CoA + Maltose => CoA + Acetyl-maltose  (cytosol)
   Genes: BA_3402

7. Arbutin 6-phosphate glucohydrolase, EC 3.2.1.86
   H2O + Arbutin-6P <=> D-glucose-6-phosphate + Quinol  (cytosol)
   Genes: BA_5441